One subsystem of AGORA2 Bacillus cereus BAG1X1 2, a genome-scale metabolic model of Bacillus cereus BAG1X1 2, version 2.01: 15 reactions and 32 genes.

1. L-alanine dehydrogenase, EC 1.4.1.1
   L-alanine + Water + Nicotinamide adenine dinucleotide => proton + Nicotinamide adenine dinucleotide - reduced + Ammonium + Pyruvate  (cytosol)
   Genes: 1053171.3.3913.peg or 1053171.3.5555.peg

2. ala-L[c]:3-oxopropanoate aminotransferase, EC 2.6.1.18
   2-methyl-3-oxopropanoate + L-alanine <=> (S)-3-aminoisobutyric acid + Pyruvate  (cytosol)
   Genes: WP_000648384.1 or WP_000312915.1

3. Alanine Racemase, EC 5.1.1.1
   L-alanine <=> D-alanine  (cytosol)
   Genes: 1053171.3.1261.peg or 1053171.3.5098.peg

4. D-alanine--D-alanine ligase (EC 6.3.2.4)
   2 D-alanine + ATP => ADP + D-Alanyl-D-alanine + proton + hydrogenphosphate  (cytosol)

5. D-Amino acid dehydrogenase, EC 1.4.99.1
   D-alanine + Flavin adenine dinucleotide oxidized + Water => Flavin adenine dinucleotide reduced + Ammonium + Pyruvate  (cytosol)
   Genes: ICE_RS09900

6. D-Aspartate:2-oxoglutarate aminotransferase
   4-hydroxy-2-oxoglutarate(2-) + D-aspartate <=> erythro-4-hydroxy-L-glutamate(1-) + Oxaloacetate  (cytosol)
   Genes: WP_000648384.1 or WP_000312915.1

7. Aspartate Transaminase, EC 2.6.1.1
   2-Oxoglutarate + L-aspartate <=> L-glutamate + Oxaloacetate  (cytosol)
   Genes: 1053171.3.1180.peg or 1053171.3.1830.peg or 1053171.3.1857.peg or 1053171.3.1980.peg or 1053171.3.2051.peg or 1053171.3.2373.peg or 1053171.3.3050.peg or 1053171.3.793.peg

8. D-Aspartate Oxidase
   D-aspartate + Water + O2 => Hydrogen peroxide + Ammonium + Oxaloacetate  (cytosol)
   Genes: WP_001215274.1

9. N-Acetyl-L-Aspartate Amidohydrolase, EC 3.5.1.15
   N-acetyl-L-aspartate(2-) + Water => Acetate + L-aspartate  (cytosol)
   Genes: ICE_RS06965

10. Argininosuccinate Synthase, EC 6.3.4.5
   L-aspartate + ATP + L-citrulline => AMP + N(omega)-(L-Arginino)succinate + proton + Diphosphate  (cytosol)
   Genes: 1053171.3.3919_23.peg

11. Argininosuccinate Lyase, EC 4.3.2.1
   N(omega)-(L-Arginino)succinate <=> L-arginine + Fumarate  (cytosol)
   Genes: 1053171.3.2849_26.peg or 1053171.3.3918_26.peg or 1053171.3.5057_25.peg

12. Asparagine Synthase (Glutamine-Hydrolysing), EC 6.3.5.4
   L-aspartate + ATP + L-glutamine + Water => AMP + L-asparagine + L-glutamate + proton + Diphosphate  (cytosol)
   Genes: 1053171.3.1413_11.peg or 1053171.3.1739_13.peg or 1053171.3.2432_11.peg or 1053171.3.416_14.peg or 1053171.3.950_11.peg

13. L-Asparagine Amidohydrolase / Cyanoamino Acid Metabolism / Nitrogen Metabolism Ec:3.5.1.1 Ec:3.5.1.38
   L-asparagine + Water => L-aspartate + Ammonium  (cytosol)
   Genes: 1053171.3.744_15.peg

14. asparagine synthetase, EC 6.3.1.1
   L-aspartate + ATP + Ammonium => AMP + L-asparagine + proton + Diphosphate  (cytosol)
   Genes: 1053171.3.1005.peg

15. L-aspartase, EC 4.3.1.1
   L-aspartate => Fumarate + Ammonium  (cytosol)
   Genes: ICE_RS04935 or WP_000562125.1 or ICE_RS27400 or WP_000224194.1

Subsystem: Alanine and aspartate metabolism